43995.0 (lanl/friendlyNets): Sulfur metabolism
Organism: Johnsonella ignava
3 reactions and 2 genes.
The model file names no subsystems; reactions are grouped by the subsystem or pathway that their identifiers have in BiGG, VMH, KEGG or MetaCyc, so a group may be only a fragment of its pathway.

1. adenosine 3',5'-bisphosphate,sulfite:oxidized-thioredoxin oxidoreductase (3'-phosphoadenosine-5'-phosphosulfate -forming) (rxn05239_c0), EC 1.8.4.8
   3-phosphoadenylylsulfate + trdrd → Adenosine 3-5-bisphosphate + H+ + Sulfite + trdox  (cytosol)
   Genes: EHI56716.1 or EHI56285.1

2. Sulfite:oxygen oxidoreductase (rxn00383_c0), EC 1.8.3.1
   H2O + O2 + Sulfite → H2O2 + Sulfate + H+  (cytosol)

3. hydrogen-sulfide:NADP+ oxidoreductase (rxn00623_c0), EC 1.8.1.2, 1.8.2.2
   3 H2O + 3 NADP + H2S → 3 NADPH + 3 H+ + Sulfite  (cytosol)

Genes: EHI56716.1, EHI56285.1